One subsystem of AGORA2 Pseudomonas aeruginosa 39016, a genome-scale metabolic model of Pseudomonas aeruginosa 39016, version 2.01: 26 reactions and 66 genes.
Reactions are grouped by the subsystem they have in other AGORA2 strains.

reaction | equation | compartment | EC | gene rule | PMID
aspartate kinase, irreversible | L-aspartate + ATP => 4-Phospho-L-aspartate + ADP | cytoplasm | - | 798130.4.5180.peg | -
aspartate-semialdehyde dehydrogenase | L-Aspartate 4-semialdehyde + NADP+ + phosphate <=> 4-Phospho-L-aspartate + H+ + NADPH | cytoplasm | 1.2.1.11 | 798130.4.1695_2.peg or 798130.4.1696_2.peg or 798130.4.1894_2.peg | -
Choline sulfate sulfohydrolase | Choline sulfate + H2O => Choline + H+ + sulfate | cytoplasm | 3.1.6.6 | WP_003097323.1 or PA39016_RS32095 | -
choline dehydrogenase | Choline + NAD+ => betaine aldehyde + H+ + NADH | cytoplasm | 1.1.1.-, 1.1.1.1 | WP_003096679.1 or WP_003092549.1 or PA39016_RS30890 or WP_003089282.1 or PA39016_RS31175 or PA39016_RS06380 or PA39016_RS29930 or PA39016_RS12455 or WP_003096233.1 or WP_003110144.1 or PA39016_RS11100 or WP_003086539.1 or PA39016_RS12805 | -
betaine-aldehyde dehydrogenase | betaine aldehyde + H2O + NAD+ => glycine betaine + 2 H+ + NADH | cytoplasm | 1.2.1.8 | PA39016_RS30895 | -
betaine-aldehyde dehydrogenase | betaine aldehyde + H2O + NADP+ => glycine betaine + 2 H+ + NADPH | cytoplasm | 1.2.1.8 | PA39016_RS30895 | -
Creatine amidinohydrolase | creatine + H2O <=> Sarcosine + Urea | cytoplasm | - | PA39016_RS07735 | -
sarcosine oxidase | H2O + O2 + Sarcosine => formaldehyde + Glycine + Hydrogen peroxide | cytoplasm | 1.5.3.1 | PA39016_RS31115 and PA39016_RS31130 | -
glycine-cleavage complex | Glycine + H+ + Lipoylprotein => S-Aminomethyldihydrolipoylprotein + CO2 | cytoplasm | 1.4.4.2 | PA39016_RS30065 or PA39016_RS13660 | -
glycine cleavage complex | S-Aminomethyldihydrolipoylprotein + 5,6,7,8-Tetrahydrofolate => Dihydrolipolprotein + 5,10-Methylenetetrahydrofolate + Ammonium | cytoplasm | 2.1.2.10 | ((PA39016_RS18760 or PA39016_RS30070 or PA39016_RS13665) and (PA39016_RS30075 or PA39016_RS13640)) or PA39016_RS05020 or WP_003086063.1 | -
glycine-cleavage complex | Dihydrolipolprotein + NAD+ => H+ + Lipoylprotein + NADH | cytoplasm | 1.8.1.4 | WP_003084926.1 or PA39016_RS27940 or ((PA39016_RS18760 or PA39016_RS30070 or PA39016_RS13665) and (PA39016_RS30065 or PA39016_RS13660)) or ((PA39016_RS30070 or PA39016_RS13665 or PA39016_RS18760) and unknown genes | -
Glycine Hydroxymethyltransferase, Reversible | L-serine + 5,6,7,8-Tetrahydrofolate <=> Glycine + H2O + 5,10-Methylenetetrahydrofolate | cytoplasm | 2.1.2.1 | 798130.4.3428.peg or 798130.4.4429.peg or 798130.4.745.peg | -
Threonine Aldolase | L-threonine <=> Acetaldehyde + Glycine | cytoplasm | 4.1.2.5 | 798130.4.4427.peg or 798130.4.5178.peg | -
glycerate dehydrogenase | H+ + 3-hydroxypyruvate + NADH <=> D-glycerate + NAD+ | cytoplasm | 1.1.1.29 | PA39016_RS22505 or WP_003087179.1 or PA39016_RS22505 or PA39016_RS26845 or WP_003094919.1 or WP_003087179.1 or PA39016_RS22505 | -
Glycerate dehydrogenase (NADP) | H+ + 3-hydroxypyruvate + NADPH <=> D-glycerate + NADP+ | cytoplasm | 1.1.1.79, 1.1.1.81 | PA39016_RS22505 or WP_003087179.1 or PA39016_RS22505 or WP_003087179.1 | -
homoserine dehydrogenase (NADH) | L-homoserine + NAD+ <=> L-Aspartate 4-semialdehyde + H+ + NADH | cytoplasm | 1.1.1.3 | 798130.4.2370.peg | -
homoserine dehydrogenase (NADPH) | L-homoserine + NADP+ <=> L-Aspartate 4-semialdehyde + H+ + NADPH | cytoplasm | 1.1.1.3 | 798130.4.2370.peg | -
homoserine kinase | ATP + L-homoserine => ADP + H+ + O-phosphonato-L-homoserine(2-) | cytoplasm | 2.7.1.39 | 798130.4.4515_6.peg or 798130.4.6136_6.peg | -
Threonine Synthase | H2O + O-phosphonato-L-homoserine(2-) => phosphate + L-threonine | cytoplasm | 4.2.3.1 | 798130.4.2369.peg | -
L-Threonine Deaminase | L-threonine => 2-Oxobutanoate + Ammonium | cytoplasm | 4.3.1.19 | 798130.4.3716_3.peg or 798130.4.5123_1.peg or 798130.4.5690_3.peg | -
O-carbamoyl-L-serine ammonia-lyase (decarboxylating; pyruvate-forming) | H2O + H+ + O-Carbamoyl-L-serine <=> CO2 + 2 Ammonium + Pyruvate | cytoplasm | - | WP_003112071.1 or WP_003096698.1 | -
3-Phospho-D-glycerateNAD+ 2-oxidoreductase | 3-Phospho-D-glycerate + NAD+ <=> 3-phosphonatooxypyruvate(3-) + H+ + NADH | cytoplasm | 1.1.1.95 | 798130.4.3479.peg or 798130.4.3699.peg or 798130.4.5659.peg | -
Phosphoserine Transaminase | 3-phosphonatooxypyruvate(3-) + L-glutamate => 2-Oxoglutarate + O-Phospho-L-serine | cytoplasm | 2.6.1.52 | 798130.4.1731_2.peg | -
Phosphoserine Phosphatase (L-Serine) | H2O + O-Phospho-L-serine => phosphate + L-serine | cytoplasm | 3.1.3.3 | 798130.4.1833_4.peg or 798130.4.3721_4.peg or 798130.4.3881_4.peg or 798130.4.4275_4.peg or 798130.4.4569_4.peg or 798130.4.5490_4.peg | -
L-Serine hydro-lyase (adding homocysteine) | Hydrogen sulfide + L-serine => L-cysteine + H2O | cytoplasm | - | WP_003084562.1 or PA39016_RS02045 | -
d_Serine deaminase | D-serine => Ammonium + Pyruvate | cytoplasm | 4.3.1.18 | PA39016_RS19585 or WP_003091739.1 | -

Genes: 798130.4.1695_2.peg, 798130.4.1696_2.peg, 798130.4.1894_2.peg, 798130.4.5180.peg, PA39016_RS30895, WP_003096679.1, WP_003092549.1, PA39016_RS30890, WP_003089282.1, PA39016_RS31175, PA39016_RS06380, PA39016_RS29930, PA39016_RS12455, WP_003096233.1, WP_003110144.1, PA39016_RS11100, WP_003086539.1, PA39016_RS12805, WP_003097323.1, PA39016_RS32095, PA39016_RS07735, WP_003084562.1, PA39016_RS02045, PA39016_RS30065, PA39016_RS13660, PA39016_RS18760, PA39016_RS30070, PA39016_RS13665, PA39016_RS30075, PA39016_RS13640, PA39016_RS05020, WP_003086063.1, WP_003084926.1, PA39016_RS27940, 798130.4.3428.peg, 798130.4.4429.peg, 798130.4.745.peg, PA39016_RS22505, WP_003087179.1, PA39016_RS26845, WP_003094919.1, 798130.4.2370.peg, 798130.4.4515_6.peg, 798130.4.6136_6.peg, WP_003112071.1, WP_003096698.1, 798130.4.3479.peg, 798130.4.3699.peg, 798130.4.5659.peg, 798130.4.1731_2.peg, 798130.4.1833_4.peg, 798130.4.3721_4.peg, 798130.4.3881_4.peg, 798130.4.4275_4.peg, 798130.4.4569_4.peg, 798130.4.5490_4.peg, PA39016_RS31115, PA39016_RS31130, PA39016_RS19585, WP_003091739.1, 798130.4.4427.peg, 798130.4.5178.peg, 798130.4.3716_3.peg, 798130.4.5123_1.peg, 798130.4.5690_3.peg, 798130.4.2369.peg

Subsystem: Glycine, serine, alanine, and threonine metabolism